ModelinRefCondition_2ahhmp_c (bgoli/cbmpy-dev): Lipopolysaccharide Biosynthesis / Recycling
Organism: an organism or community that the file does not name
5 reactions.
The model file names no subsystems; reactions are grouped by the subsystem or pathway that their identifiers have in BiGG, VMH, KEGG or MetaCyc, so a group may be only a fragment of its pathway.

1. UDP-N-acetylglucosamine acyltransferase (UAGAAT), EC 2.3.1.129
   (R)-3-Hydroxytetradecanoyl-[acyl-carrier protein] + UDP-N-acetyl-D-glucosamine <=> acyl carrier protein + UDP-3-O-(3-hydroxytetradecanoyl)-N-acetylglucosamine  (cytosol)

2. UDP-3-O-acetylglucosamine deacetylase (UHGADA), EC 3.5.1.108
   H2O + UDP-3-O-(3-hydroxytetradecanoyl)-N-acetylglucosamine => Acetate + UDP-3-O-(3-hydroxytetradecanoyl)-D-glucosamine  (cytosol)

3. UDP-3-O-(3-hydroxymyristoyl)glucosamine acyltransferase (U23GAAT), EC 2.3.1.191
   (R)-3-Hydroxytetradecanoyl-[acyl-carrier protein] + UDP-3-O-(3-hydroxytetradecanoyl)-D-glucosamine => H+ + acyl carrier protein + UDP-2,3-bis(3-hydroxytetradecanoyl)glucosamine  (cytosol)

4. UDP-sugar hydrolase (USHD), EC 3.6.1.54
   H2O + UDP-2,3-bis(3-hydroxytetradecanoyl)glucosamine => 2 H+ + 2,3-Bis(3-hydroxytetradecanoyl)-beta-D-glucosaminyl 1-phosphate + UMP  (cytosol)

5. Lipid A disaccaride synthase (LPADSS), EC 2.4.1.182
   2,3-Bis(3-hydroxytetradecanoyl)-beta-D-glucosaminyl 1-phosphate + UDP-2,3-bis(3-hydroxytetradecanoyl)glucosamine => H+ + UDP + Lipid A Disaccharide  (cytosol)